Organism: Prevotella ruminicola 23
Category: Metabolite Pathway / Metabolic
Propagated by homology from SMP0001000

## Description
Histidine biosynthesis starts with a product of PRPP biosynthesis pathway, phosphoribosyl pyrophosphate which interacts with a hydrogen ion through an ATP phosphoribosyltransferase resulting in an pyrophosphate and a phosphoribosyl-ATP. The phosphoribosyl-ATP interacts with water through a phosphoribosyl-AMP cyclohydrolase / phosphoribosyl-ATP pyrophosphatase resulting in the release of pyrophosphate, hydrogen ion and a phosphoribosyl-AMP. The same enzyme proceeds to interact with phosphoribosyl-AMP and water resulting in a 1-(5'-Phosphoribosyl)-5-amino-4-imidazolecarboxamide. The product is then isomerized by a N-(5'-phospho-L-ribosyl-formimino)-5-amino-1-(5'-phosphoribosyl)-4-imidazolecarboxamide isomerase resulting in a PhosphoribosylformiminoAICAR-phosphate, which reacts with L-glutamine through an imidazole glycerol phosphate synthase resulting in a L-glutamic acid, hydrogen ion, 5-aminoimidazole-4-carboxamide and a D-erythro-imidazole-glycerol-phosphate. D-erythro-imidazole-glycerol-phosphate reacts with a imidazoleglycerol-phosphate dehydratase / histidinol-phosphatase, dehydrating the compound and resulting in a imidazole acetol-phosphate. Next, imidazole acetol-phosphate reacts with L-glutamic acid through a histidinol-phosphate aminotransferase, releasing oxoglutaric acid and L-histidinol-phosphate. The latter compound interacts with water and a imidazoleglycerol-phosphate dehydratase / histidinol-phosphatase resulting in L-histidinol and phosphate. L-histidinol interacts with a NAD-driven histidinol dehydrogenase resulting in a Histidinal. Histidinal in turn reacts with water in a NAD driven histidinal dehydrogenase resulting in L-Histidine. L-Histidine then represses ATP phosphoribosyltransferase, regulation its own biosynthesis.

Pathway: Secondary Metabolites: Histidine Biosynthesis (SMP0463674)